2032625.0 (lanl/friendlyNets): Tyrosine metabolism
Organism: Halomonas salipaludis
6 reactions and 12 genes.
The model file names no subsystems; reactions are grouped by the subsystem or pathway that their identifiers have in BiGG, VMH, KEGG or MetaCyc, so a group may be only a fragment of its pathway.

1. rxn01203, EC 4.1.2.-
   2,4-Dihydroxyhept-2-enedioate => Pyruvate + 4-Oxobutanoate  (cytosol)
   Genes: WP_095622456.1 or WP_095623006.1 or WP_095623442.1 or WP_095619518.1 or WP_095619934.1

2. Homogentisate:oxygen 1,2-oxidoreductase (decyclizing), EC 1.13.11.5
   Homogentisate + O2 => 4-Maleylacetoacetate + H+  (cytosol)
   Genes: WP_095623266.1

3. 4-fumarylacetoacetate fumarylhydrolase, EC 3.7.1.2
   H+ + Fumarate + Acetoacetate <=> Fumarylacetoacetate + H2O  (cytosol)
   Genes: WP_217987745.1 or WP_095619516.1 or WP_095623015.1 or WP_095623267.1

4. rxn02883, EC 4.2.1.-
   2,4-Dihydroxyhept-2-enedioate => H2O + 2-Oxohept-3-enedioate  (cytosol)
   Genes: WP_095622455.1

5. 5-Oxopent-3-ene-1,2,5-tricarboxylate carboxy-lyase, EC 4.1.1.68
   5-Carboxy-2-oxohept-3-enedioate + H+ => CO2 + 2-Hydroxyhepta-2,4-dienedioate  (cytosol)
   Genes: WP_095622454.1

6. rxn02885, EC 5.3.2.M1, 5.3.3.-
   2-Hydroxyhepta-2,4-dienedioate => 2-Oxohept-3-enedioate  (cytosol)
   Genes: WP_095622454.1

Genes: WP_095622454.1, WP_095622456.1, WP_095623006.1, WP_095623442.1, WP_095619518.1, WP_095619934.1, WP_095623266.1, WP_217987745.1, WP_095619516.1, WP_095623015.1, WP_095623267.1, WP_095622455.1